CL_bin_1_pep (JianfengLiu1/Biohydrogen_GEMs_iMeta): Pyruvate metabolism
Organism: an organism or community that the file does not name
13 reactions and 9 genes.
The model file names no subsystems; reactions are grouped by the subsystem or pathway that their identifiers have in BiGG, VMH, KEGG or MetaCyc, so a group may be only a fragment of its pathway.

1. AADb
   Acetate + ATP <=> Acetyl-adenylate + Diphosphate  (cytosol)
   Genes: CL_bin_1_GM000191

2. AADa
   Acetyl-adenylate + CoA <=> Acetyl-CoA + AMP  (cytosol)
   Genes: CL_bin_1_GM000191

3. Phosphotransacetylase, EC 2.3.1.8
   Acetyl-CoA + Phosphate <=> Acetyl phosphate + CoA  (cytosol)
   Genes: CL_bin_1_GM000355
   Rhea 19521, 19522; KEGG R00230; MetaNetX MNXR103319

4. Acetate kinase, EC 2.7.2.1, 2.7.2.15
   Acetate + ATP <=> Acetyl phosphate + ADP  (cytosol)
   Genes: CL_bin_1_GM000357
   Rhea 11352, 11353; KEGG R00315; MetaNetX MNXR95269

5. 2-alpha-Hydroxyethylthiamine diphosphate lipoamide
   Hydroxy ethyl Thiamin diphosphate + Lipoamide <=> S-Acetyldihydrolipoamide + Thiamine diphosphate  (cytosol)
   Genes: CL_bin_1_GM002371

6. Acetyl-CoA synthetase, EC 6.2.1.1
   Acetate + ATP + CoA => Acetyl-CoA + AMP + Diphosphate  (cytosol)
   Genes: CL_bin_1_GM000191
   Rhea 23176, 23177; KEGG R00235; MetaNetX MNXR95413

7. ADCi
   Acetoacetate + H+ => Acetone + CO2  (cytosol)

8. Alcohol dehydrogenase  reverse rxn  acetaldehyde   ethanol, EC 1.1.1.1, 1.1.1.71
   Acetaldehyde + H+ + NADH <=> Ethanol + NAD+  (cytosol)
   Genes: CL_bin_1_GM000235
   Rhea 25290, 25291; KEGG R00754; MetaNetX MNXR95725

9. Sodium transport out via ABC system, EC 3.6.3.15, 3.6.3.7
   ATP [cytosol] + H2O [cytosol] + Sodium [cytosol] => ADP [cytosol] + H+ [cytosol] + Sodium [extracellular space] + Phosphate [cytosol]
   Genes: CL_bin_1_GM000340
   Rhea 14633, 14634; MetaNetX MNXR101802

10. Oxaloacetate decarboxylase, EC 1.1.1.38, 1.1.1.40, 4.1.1.3
   H+ + Oxaloacetate => CO2 + Pyruvate  (cytosol)
   Genes: CL_bin_1_GM000003 or (CL_bin_1_GM000003 and CL_bin_1_GM002453)
   Rhea 15641, 15642; KEGG R00217; MetaNetX MNXR102097

11. Oxaloacetate decarboxylase sodium pump
   H+ [cytosol] + 2 Sodium [cytosol] + Oxaloacetate [cytosol] => CO2 [cytosol] + 2 Sodium [periplasm] + Pyruvate [cytosol]
   Genes: CL_bin_1_GM000003
   MetaNetX MNXR102098

12. GLYCS_I
   Reduced glutathione + Methylglyoxal => (R)-S-Lactoylglutathione  (cytosol)
   Genes: CL_bin_1_GM001781

13. GLYCS_II
   H2O + (R)-S-Lactoylglutathione => Reduced glutathione + H+ + L-Lactate  (cytosol)